Starch and sucrose metabolism in Cytophaga hutchinsonii ATCC 33406
Subsystem of Cytophaga hutchinsonii ATCC 33406 (ModelSEED/ProjectNotebooks), a genome-scale metabolic model of Cytophaga hutchinsonii ATCC 33406. It holds 3 reactions and 5 genes.
The model file names no subsystems; reactions are grouped by the subsystem or pathway that their identifiers have in BiGG, VMH, KEGG or MetaCyc, so a group may be only a fragment of its pathway.

- H2O + CELB ⇌ 2 beta-D-Glucose in the cytosol. beta-D-Glucoside glucohydrolase (EC 3.2.1.21), encoded by peg_2179 or peg_3607 or peg_2183 or peg_3405.
- H2O + CELB ⇌ 2 D-Glucose in the cytosol. 1,4-beta-D-Glucan glucohydrolase (EC 3.2.1.21, 3.2.1.74), encoded by peg_2179 or peg_2183 or peg_3405.
- H2O + Trehalose 6-phosphate → H+ + TRHL + Phosphate in the cytosol. Trehalose-6-phosphate phosphohydrolase (EC 3.1.3.12), encoded by peg_384.

Genes: peg_2179, peg_3607, peg_2183, peg_3405, peg_384